Glycolysis / Gluconeogenesis in an organism or community that the file does not name
Subsystem of Thioalkalivibrio_SEED_model (Leosair/MetNet), a genome-scale metabolic model of an organism or community that the file does not name. It holds 22 reactions and 31 genes.
The model file names no subsystems; reactions are grouped by the subsystem or pathway that their identifiers have in BiGG, VMH, KEGG or MetaCyc, so a group may be only a fragment of its pathway.

1. ATP oxaloacetate carboxy lyase transphosphorylatingphosphoenolpyruvate forming (rxn00247_c0), EC 4.1.1.49
   ATP + Oxaloacetate => ADP + CO2 + Phosphoenolpyruvate  (cytosol_0)
   Genes: fig.6666666.1085954.peg.3493

2. ITP oxaloacetate carboxy lyase adding ITP phosphoenolpyruvate forming (rxn00519_c0), EC 4.1.1.32
   Oxaloacetate + ITP <=> CO2 + Phosphoenolpyruvate + IDP  (cytosol_0)
   Genes: fig.6666666.1085954.peg.146

3. ATP pyruvate 2 O phosphotransferase (rxn00148_c0), EC 2.7.1.40
   ATP + Pyruvate <=> ADP + Phosphoenolpyruvate + H+  (cytosol_0)
   Genes: fig.6666666.1085954.peg.706

4. 2 phospho D glycerate hydro lyase phosphoenolpyruvate forming (rxn00459_c0), EC 4.2.1.11
   2-Phospho-D-glycerate <=> H2O + Phosphoenolpyruvate  (cytosol_0)
   Genes: fig.6666666.1085954.peg.717

5. GTP oxaloacetate carboxy lyase adding GTPphosphoenolpyruvate forming (rxn00305_c0), EC 4.1.1.32
   Oxaloacetate + GTP => CO2 + GDP + Phosphoenolpyruvate  (cytosol_0)
   Genes: fig.6666666.1085954.peg.146

6. (S)-Lactate:NAD+ oxidoreductase (rxn00499_c0), EC 1.1.1.27
   NAD + L-Lactate <=> NADH + Pyruvate + H+  (cytosol_0)
   Genes: fig.6666666.1085954.peg.2271 or fig.6666666.1085954.peg.2271

7. pyruvate thiamin diphosphate acetaldehydetransferase decarboxylating (rxn00011_c0), EC 1.2.4.1, 2.2.1.6, 4.1.1.1
   Pyruvate + TPP + H+ => CO2 + 2-Hydroxyethyl-ThPP  (cytosol_0)
   Genes: (fig.6666666.1085954.peg.3669 and (fig.6666666.1085954.peg.3273 or fig.6666666.1085954.peg.3668 or fig.6666666.1085954.peg.1320)) or (fig.6666666.1085954.peg.3140 or fig.6666666.1085954.peg.2263)

8. 2-(alpha-Hydroxyethyl)thiamine diphosphate:lipoamide (rxn02342_c0), EC 1.2.4.1
   Lipoamide + 2-Hydroxyethyl-ThPP <=> TPP + S-Acetyldihydrolipoamide  (cytosol_0)
   Genes: fig.6666666.1085954.peg.2263 or fig.6666666.1085954.peg.3140

9. acetyl-CoA:enzyme N6-(dihydrolipoyl)lysine S-acetyltransferase (rxn01871_c0), EC 2.3.1.12
   Acetyl-CoA + Dihydrolipoamide <=> CoA + S-Acetyldihydrolipoamide  (cytosol_0)
   Genes: fig.6666666.1085954.peg.2264 or fig.6666666.1085954.peg.3141

10. D-Glucose-1-phosphate:D-glucose-1-phosphate 6-phosphotransferase (rxn00705_c0), EC 2.7.1.41
   2 H+ + 2 Glucose-1-phosphate <=> D-Glucose + alpha-D-glucose-1,6-biphosphate  (cytosol_0)
   Genes: fig.6666666.1085954.peg.2141

11. D glucose 1 epimerase (rxn01171_c0), EC 5.1.3.3
   D-Glucose <=> beta-D-Glucose  (cytosol_0)
   Genes: fig.6666666.1085954.peg.2070

12. ATP beta D glucose 6 phosphotransferase (rxn01169_c0), EC 2.7.1.1, 2.7.1.2
   ATP + beta-D-Glucose <=> ADP + H+ + beta-D-Glucose 6-phosphate  (cytosol_0)
   Genes: fig.6666666.1085954.peg.629

13. beta-D-Glucose 6-phosphate ketol-isomerase (rxn02380_c0), EC 5.3.1.9
   beta-D-Glucose 6-phosphate <=> D-fructose-6-phosphate  (cytosol_0)
   Genes: fig.6666666.1085954.peg.1677

14. alpha-D-Glucose 6-phosphate ketol-isomerase (rxn01977_c0), EC 5.1.3.15, 5.3.1.9
   D-glucose-6-phosphate <=> beta-D-Glucose 6-phosphate  (cytosol_0)
   Genes: fig.6666666.1085954.peg.1677

15. 2-Phospho-D-glycerate 2,3-phosphomutase (rxn01106_c0), EC 5.4.2.1, 5.4.2.11, 5.4.2.12
   2-Phospho-D-glycerate <=> 3-Phosphoglycerate  (cytosol_0)
   Genes: fig.6666666.1085954.peg.3687 or fig.6666666.1085954.peg.3369

16. Ethanol:NAD+ oxidoreductase (rxn00543_c0), EC 1.1.1.1, 1.1.1.71
   NAD + Ethanol <=> NADH + H+ + Acetaldehyde  (cytosol_0)
   Genes: (fig.6666666.1085954.peg.1768 or fig.6666666.1085954.peg.853 or fig.6666666.1085954.peg.2625) or (fig.6666666.1085954.peg.2625 or fig.6666666.1085954.peg.853 or fig.6666666.1085954.peg.1768)

17. Acetaldehyde:NAD+ oxidoreductase (rxn00506_c0), EC 1.2.1.3, 1.2.1.5
   H2O + NAD + Acetaldehyde => NADH + Acetate + 2 H+  (cytosol_0)
   Genes: fig.6666666.1085954.peg.1865 or fig.6666666.1085954.peg.552 or fig.6666666.1085954.peg.1767

18. alpha-D-Glucose 1-phosphate 1,6-phosphomutase (rxn00704_c0), EC 5.4.2.2, 5.4.2.5
   Glucose-1-phosphate <=> D-glucose-6-phosphate  (cytosol_0)
   Genes: fig.6666666.1085954.peg.148 or fig.6666666.1085954.peg.141

19. D-Glyceraldehyde-3-phosphate:NAD+ oxidoreductase(phosphorylating) (rxn00781_c0), EC 1.2.1.12, 1.2.1.59
   NAD + Phosphate + Glyceraldehyde3-phosphate <=> NADH + H+ + 1,3-Bisphospho-D-glycerate  (cytosol_0)
   Genes: fig.6666666.1085954.peg.1998

20. 3 phospho D glycerate 1 2 phosphomutase (rxn01216_c0), EC 5.4.2.1, 5.4.2.4
   H+ + 1,3-Bisphospho-D-glycerate <=> DPG  (cytosol_0)
   Genes: fig.6666666.1085954.peg.148

21. D-Glyceraldehyde-3-phosphate:NADP+ oxidoreductase(phosphorylating) (rxn00782_c0), EC 1.2.1.13, 1.2.1.59
   NADPH + H+ + 1,3-Bisphospho-D-glycerate => NADP + Phosphate + Glyceraldehyde3-phosphate  (cytosol_0)
   Genes: fig.6666666.1085954.peg.1155 or fig.6666666.1085954.peg.1114

22. D glyceraldehyde 3 phosphate aldose ketose isomerase (rxn00747_c0), EC 5.3.1.1
   Glyceraldehyde3-phosphate <=> Glycerone-phosphate  (cytosol_0)
   Genes: fig.6666666.1085954.peg.1000